Path2Models BMID000000140210: Lysine biosynthesis
Organism: Streptomyces scabies (strain 87.22)
17 reactions and 40 genes.
The model assigns no subsystems; reactions are grouped by the KEGG pathway of their KEGG reaction, so a group may be only a fragment of its pathway. Arrows are two-way because the pipeline did not curate directions.

reaction | equation | compartment | EC | gene rule | PMID
MNXR861_i: ATP:L-aspartate 4-phosphotransferase | ATP + L-aspartate(1-) <=> 4-phosphonato-L-aspartic acid(2-) + ADP | intracellular | 2.7.2.4 | SCAB_41651 or MetaCyc_GJ76_4043_MONOMER | -
MNXR832_i: L-Aspartate-4-semialdehyde:NADP+ oxidoreductase (phosphorylating) | H(+) + 4-phosphonato-L-aspartic acid(2-) + NADPH <=> L-aspartate 4-semialdehyde + NADP(+) + phosphate | intracellular | 1.2.1.11 | SCAB_41641 or SCAB_59621 or MetaCyc_GJ76_4042_MONOMER or MetaCyc_GJ76_5828_MONOMER | -
MNXR3044_i: L-Homoserine:NAD+ oxidoreductase | H(+) + NADH(2-) + L-aspartate 4-semialdehyde <=> L-homoserine zwitterion + NAD(+) | intracellular | 1.1.1.3 | SCAB_28961 or SCAB_3841 | -
MNXR3045_i: L-homoserine:NADP+ oxidoreductase | H(+) + L-aspartate 4-semialdehyde + NADPH <=> L-homoserine zwitterion + NADP(+) | intracellular | 1.1.1.3 | SCAB_28961 or SCAB_3841 or MetaCyc_GJ76_363_MONOMER or MetaCyc_GJ76_2788_MONOMER | -
MNXR1556_i: 2,3,4,5-Tetrahydrodipicolinate:NADP+ oxidoreductase | H(+) + NADPH + (S)-2,3-dihydrodipicolinate <=> (S)-2,3,4,5-tetrahydrodipicolinate(2-) + NADP(+) | intracellular | 1.3.1.26 | SCAB_25231 | -
MNXR15595_i: 2,3,4,5-Tetrahydrodipicolinate:NAD+ oxidoreductase | H(+) + NADH(2-) + (S)-2,3-dihydrodipicolinate <=> (S)-2,3,4,5-tetrahydrodipicolinate(2-) + NAD(+) | intracellular | 1.3.1.26 | SCAB_25231 | -
MNXR4761_i: N6-(L-1,3-Dicarboxypropyl)-L-lysine:NAD+ oxidoreductase (L-lysine-forming) | H2O + L-saccharopine + NAD(+) <=> H(+) + NADH(2-) + 2-oxoglutarate + L-lysinium(1+) | intracellular | 1.5.1.7 | SCAB_15871 | -
MNXR32377_i: N-Succinyl-L-2,6-diaminoheptanedioate:2-oxoglutarate amino-transferase | L-2-succinylamino-6-oxoheptanedioate(3-) + L-glutamate <=> N-(3-carboxylatopropionyl)-LL-2,6-diaminopimelate(2-) + 2-oxoglutarate | intracellular | 2.6.1.17 | SCAB_42271 | -
MNXR4792_i: N-Succinyl-LL-2,6-diaminoheptanedioate amidohydrolase | succinate(2-) + (2S,6S)-2,6-diaminopimelic acid dizwitterion <=> N-(3-carboxylatopropionyl)-LL-2,6-diaminopimelate(2-) + H2O | intracellular | 3.5.1.18 | SCAB_31231 or MetaCyc_GJ76_3021_MONOMER | -
MNXR1430_i: meso-2,6-diaminoheptanedioate carboxy-lyase (L-lysine-forming) | H(+) + meso-2,6-diaminopimelic acid dizwitterion <=> CO(2) + L-lysinium(1+) | intracellular | 4.1.1.20 | SCAB_28971 or SCAB_5291 or SCAB_54691 or SCAB_84521 or SCAB_86111 or MetaCyc_GJ76_2789_MONOMER | -
MNXR5036_i: Succinyl-CoA:2,3,4,5-tetrahydropyridine-2,6-dicarboxylate N-succinyltransferase | H2O + (S)-2,3,4,5-tetrahydrodipicolinate(2-) + succinyl-CoA(5-) <=> CoA + L-2-succinylamino-6-oxoheptanedioate(3-) | intracellular | 2.3.1.117 | SCAB_70141 | -
MNXR15641_i: R04336 | H(+) + H2O + (S)-2,3,4,5-tetrahydrodipicolinate(2-) <=> (S)-2-amino-6-oxopimelate | intracellular | 3.5.99.- | - | -
MNXR61396_i: L-aspartate-4-semialdehyde hydro-lyase [adding pyruvate and cyclizing; (2S,4S)-4-hydroxy-2,3,4,5-tetrahydrodipicolinate-forming] | pyruvate + L-aspartate 4-semialdehyde <=> H(+) + H2O + (4S)-4-hydroxy-2,3,4,5-tetrahydro-(2S)-dipicolinate | intracellular | 4.3.3.-, 4.3.3.7 | SCAB_12601 or SCAB_25191 or SCAB_61871 or SCAB_70181 or SCAB_70441 or SCAB_89361 or MetaCyc_GJ76_1195_MONOMER or MetaCyc_GJ76_2413_MONOMER or MetaCyc_GJ76_6871_MONOMER or MetaCyc_GJ76_6897_MONOMER or MetaCyc_GJ76_8746_MONOMER | -
MNXR5251_i: UDP-N-acetylmuramoyl-L-alanyl-D-glutamyl-meso-2,6-diaminoheptanedioate:D-alanyl-D-alanine ligase(ADP-forming) | H(+) + UDP-N-acetylmuramoyl-L-alanyl-D-glutamyl-6-carboxy-L-lysyl-D-alanyl-D-alanine + ADP + phosphate <=> UDP-N-acetylmuramoyl-L-alanyl-D-gamma-glutamyl-meso-2,6-diaminoheptanedioate(4-) + ATP + D-alanyl-D-alanine | intracellular | 6.3.2.10, 6.3.2.15 | SCAB_67971 or MetaCyc_GJ76_6653_MONOMER | -
MNXR5186_i: UDP-N-acetylmuramoyl-L-alanyl-D-glutamate:(L)-meso-2,6-diaminoheptanedioate gamma-ligase (ADP-forming) | H(+) + UDP-N-acetylmuramoyl-L-alanyl-D-gamma-glutamyl-meso-2,6-diaminoheptanedioate(4-) + ADP + phosphate <=> ATP + meso-2,6-diaminopimelic acid dizwitterion + UDP-N-acetylmuramoyl-L-alanyl-D-glutamate(4-) | intracellular | 6.3.2.13 | SCAB_67961 or MetaCyc_GJ76_6652_MONOMER | -
MNXR1432_i: LL-2,6-Diaminoheptanedioate 2-epimerase | (2S,6S)-2,6-diaminopimelic acid dizwitterion <=> meso-2,6-diaminopimelic acid dizwitterion | intracellular | 5.1.1.7 | SCAB_24751 or MetaCyc_GJ76_2366_MONOMER | -
MNXR3441_i: 2-Hydroxybutane-1,2,4-tricarboxylate hydro-lyase | H2O + but-1-ene-1,2,4-tricarboxylate <=> (2R)-homocitrate | intracellular | 4.2.1.114, 4.2.1.36, 4.2.1.79 | SCAB_21101 | -

Genes: SCAB_41651, MetaCyc_GJ76_4043_MONOMER, SCAB_41641, SCAB_59621, MetaCyc_GJ76_4042_MONOMER, MetaCyc_GJ76_5828_MONOMER, SCAB_28961, SCAB_3841, MetaCyc_GJ76_363_MONOMER, MetaCyc_GJ76_2788_MONOMER, SCAB_67971, MetaCyc_GJ76_6653_MONOMER, SCAB_12601, SCAB_25191, SCAB_61871, SCAB_70181, SCAB_70441, SCAB_89361, MetaCyc_GJ76_1195_MONOMER, MetaCyc_GJ76_2413_MONOMER, MetaCyc_GJ76_6871_MONOMER, MetaCyc_GJ76_6897_MONOMER, MetaCyc_GJ76_8746_MONOMER, SCAB_25231, SCAB_70141, SCAB_42271, SCAB_31231, MetaCyc_GJ76_3021_MONOMER, SCAB_24751, MetaCyc_GJ76_2366_MONOMER, SCAB_28971, SCAB_5291, SCAB_54691, SCAB_84521, SCAB_86111, MetaCyc_GJ76_2789_MONOMER, SCAB_15871, SCAB_67961, MetaCyc_GJ76_6652_MONOMER, SCAB_21101